CoA synthesis in Granulicatella elegans ATCC 700633
Subsystem of AGORA 1.03 Granulicatella elegans ATCC 700633, a genome-scale metabolic model of Granulicatella elegans ATCC 700633. It holds 9 reactions and 8 genes.

reaction | equation | compartment | EC | gene rule | PMID
acyl-carrier protein synthase | apoprotein + CoA => acyl carrier protein + H+ + adenosine 3,5-bismonophosphate(4-) | cytosol | 2.7.8.7 | g.2649.peg.831 | -
2 dehydropantoate 2 reductase | 2-Dehydropantoate + H+ + NADPH <=> NADP+ + (R)-Pantoate | cytosol | - | 626369.3.peg.1007 | -
Pantothenate Kinase | ATP + (R)-Pantothenate => D-4-Phosphopantothenate + ADP + H+ | cytosol | 2.7.1.33 | 626369.3.peg.903 | -
Phosphopantothenate-Cysteine Ligase | D-4-Phosphopantothenate + ATP + L-cysteine => N-((R)-4-Phosphopantothenoyl)-L-cysteine + AMP + H+ + Diphosphate | cytosol | 6.3.2, 6.3.2.5 | 626369.3.peg.245 | -
Phosphopantothenoylcysteine Decarboxylase | N-((R)-4-Phosphopantothenoyl)-L-cysteine + H+ => CO2 + Pantetheine 4-phosphate | cytosol | 4.1.1.36 | 626369.3.peg.245 | -
Phosphopantetheine Adenylyltransferase (Ec 2.7.7.3) | ATP + H+ + Pantetheine 4-phosphate => Dephospho-CoA + Diphosphate | cytosol | - | 626369.3.peg.1215 | -
Dephospho Coenzyme A Kinase | ATP + Dephospho-CoA => ADP + CoA + H+ | cytosol | 2.7.1.24 | 626369.3.peg.192 | -
ATP:Pantothenate 4-Phosphotransferase | ATP + pantetheine <=> ADP + H+ + Pantetheine 4-phosphate | cytosol | - | g.2649.peg.1261 | -
(R)-4-Phosphopantothenate:L-Cysteine Ligase Ec:6.3.2.5 | D-4-Phosphopantothenate + CTP + L-cysteine => N-((R)-4-Phosphopantothenoyl)-L-cysteine + CMP + H+ + Diphosphate | cytosol | - | g.2649.peg.791 | -